SRR9206104.asm1 (Gibbons-Lab/2021_microbiome_course_data): Xenobiotic tolerance
Organism: an organism or community that the file does not name
11 reactions and 3 genes.
The model file names no subsystems; reactions are grouped by the subsystem or pathway that their identifiers have in BiGG, VMH, KEGG or MetaCyc, so a group may be only a fragment of its pathway.

1. TNT nitroreductase 4 Hydroxylamino 2 6 dinitrotoluene
   H+ + 2 NADPH + 2 4 6 Trinitrotoluene → 4 Hydroxylamino 2 6 dinitrotoluene + H2O + 2 NADP+  (cytosol)
   Genes: k141_1084_258

2. 2 4 6 dinitrotoluene meisenheimer dihydrideTNT derived hydroxylamines condensation
   4 Hydroxylamino 2 6 dinitrotoluene + 2 4 6 trinitrotoluene Meisenheimer dihydride complex → N N bis 3 5 dinitrotolyl amine + H2O + Nitrite  (cytosol)
   Genes: none (spontaneous)

3. N N bis 3 5 dinitrotolyl  amine extrusion pump
   N N bis 3 5 dinitrotolyl amine [cytosol] + H+ [periplasm] → N N bis 3 5 dinitrotolyl amine [extracellular space] + H+ [cytosol]
   Genes: k141_1085_551 and k141_852_184

4. TNT nitroreductase 4 Hydroxylamino 2 6 dinitrotoluene
   H+ + 2 NADH + 2 4 6 Trinitrotoluene → 4 Hydroxylamino 2 6 dinitrotoluene + H2O + 2 NAD+  (cytosol)
   Genes: k141_1084_258

5. TNT nitroreductase 2 Hydroxylamino 4 6 dinitrotoluene
   H+ + 2 NADPH + 2 4 6 Trinitrotoluene → 2 Hydroxylamino 4 6 dinitrotoluene + H2O + 2 NADP+  (cytosol)
   Genes: k141_1084_258

6. 2 4 6 dinitrotoluene meisenheimer dihydrideTNT derived hydroxylamines condensation
   2 Hydroxylamino 4 6 dinitrotoluene + 2 4 6 trinitrotoluene Meisenheimer dihydride complex → N 2 methyl 3 5 dinitrophenyl 4 methyl 3 5 dinitroaniline + H2O + Nitrite  (cytosol)
   Genes: none (spontaneous)

7. N  2 methyl 3 5 dinitrophenyl  4 methyl 3 5 dinitroaniline extrusion pump
   N 2 methyl 3 5 dinitrophenyl 4 methyl 3 5 dinitroaniline [cytosol] + H+ [periplasm] → N 2 methyl 3 5 dinitrophenyl 4 methyl 3 5 dinitroaniline [extracellular space] + H+ [cytosol]
   Genes: k141_1085_551 and k141_852_184

8. TNT nitroreductase 2 Hydroxylamino 4 6 dinitrotoluene
   H+ + 2 NADH + 2 4 6 Trinitrotoluene → 2 Hydroxylamino 4 6 dinitrotoluene + H2O + 2 NAD+  (cytosol)
   Genes: k141_1084_258

9. TNT nitroreductase Meisenheimer monohydride complex forming
   H+ + NADPH + 2 2 4 6 Trinitrotoluene → NADP+ + 2 2 4 6 Trinitrotoluene Meisenheimer monohydride complex  (cytosol)

10. TNT nitroreductase Meisenheimer dihydride complex forming
   H+ + NADPH + 2 2 4 6 Trinitrotoluene Meisenheimer monohydride complex → NADP+ + 2 2 4 6 trinitrotoluene Meisenheimer dihydride complex  (cytosol)

11. 2 4 6 trinitrotoluene extrusion pump
   H+ [periplasm] + 2 4 6 Trinitrotoluene [cytosol] → H+ [cytosol] + 2 4 6 Trinitrotoluene [extracellular space]
   Genes: k141_1085_551 and k141_852_184

Genes: k141_1085_551, k141_852_184, k141_1084_258